Gut microbiome atlas model msp_0519: Folate biosynthesis
Organism: Prevotella sp. CAG:924 (metagenomic species pangenome msp_0519)
11 reactions.
The model file names no subsystems; reactions are grouped by the subsystem or pathway that their identifiers have in BiGG, VMH, KEGG or MetaCyc, so a group may be only a fragment of its pathway.

- H2O + GTP -> Formamidopyrimidine nucleoside triphosphate in the cytosol. GTP 7,8-8,9-dihydrolase (EC 3.5.4.16), no gene assigned.
- H2O + Formamidopyrimidine nucleoside triphosphate <-> Formate + H+ + 2,5-Diaminopyrimidine nucleoside triphosphate in the cytosol. Formamidopyrimidine nucleoside triphosphate 7,8-8,9-dihydrolase (EC 3.5.4.16), no gene assigned.
- 2,5-Diaminopyrimidine nucleoside triphosphate <-> 2,5-Diamino-6-(5'-triphosphoryl-3',4'-trihydroxy-2'-oxopentyl)- amino-4-oxopyrimidine in the cytosol. GTP 7,8-8,9-dihydrolase (EC 3.5.4.16, 6.-.-.-), no gene assigned.
- 2,5-Diamino-6-(5'-triphosphoryl-3',4'-trihydroxy-2'-oxopentyl)- amino-4-oxopyrimidine -> H2O + 7,8-Dihydroneopterin 3'-triphosphate in the cytosol. 2-Amino-4-hydroxy-6-(erythro-1,2,3-trihydroxypropyl) (EC 3.5.4.16), no gene assigned.
- 7,8-Dihydroneopterin 3'-triphosphate <-> H+ + Triphosphate + 6-Pyruvoyltetrahydropterin in the cytosol. 2-Amino-4-hydroxy-6-(erythro-1,2,3-trihydroxypropyl) (EC 4.2.3.12), no gene assigned.
- 3 H2O + 7,8-Dihydroneopterin 3'-triphosphate -> 3 Phosphate + 3 H+ + Dihydroneopterin in the cytosol. 2-Amino-4-hydroxy-6-(erythro-1,2,3-trihydroxypropyl) (EC 3.1.3.1), no gene assigned.
- ATP + L-Glutamate + Tetrahydrofolate -> ADP + Phosphate + H+ + THF-L-glutamate in the cytosol. Tetrahydrofolate:L-glutamate gamma-ligase (ADP-forming) (EC 6.3.2.17), no gene assigned.
- ABEE + 6-hydroxymethyl dihydropterin -> H2O + Dihydropteroate in the cytosol. 2-Amino-4-hydroxy-6-hydroxymethyl-7,8-dihydropteridine:4- (EC 2.5.1.15), no gene assigned.
- ATP + L-Glutamate + Dihydropteroate -> ADP + Phosphate + H+ + Dihydrofolate in the cytosol. 7,8-dihydropteroate:L-glutamate ligase (ADP-forming) (EC 6.3.2.12, 6.3.2.17), no gene assigned.
- ATP + 6-hydroxymethyl dihydropterin -> AMP + 2-Amino-4-hydroxy-6-hydroxymethyl-7-8-dihydropteridinediphosphate in the cytosol. ATP:2-amino-4-hydroxy-6-hydroxymethyl-7,8-dihydropteridine (EC 2.7.6.3), no gene assigned.
- ABEE + 2-Amino-4-hydroxy-6-hydroxymethyl-7-8-dihydropteridinediphosphate -> PPi + Dihydropteroate in the cytosol. 2-Amino-4-hydroxy-6-hydroxymethyl-7,8-dihydropteridine- (EC 2.5.1.15), no gene assigned.